One subsystem of GPB:bin_000083 (msysbio/microbetag), a genome-scale metabolic model of an organism or community that the file does not name: 46 reactions and 20 genes.
The model file names no subsystems; reactions are grouped by the subsystem or pathway that their identifiers have in BiGG, VMH, KEGG or MetaCyc, so a group may be only a fragment of its pathway.

- ATP + Dephospho-CoA → ADP + Coenzyme A + H+ in the cytosol. Dephospho-CoA kinase (EC 2.7.1.24), encoded by GPB_bin_000083_GPB_bin_000083_contig_000001_1581. Rhea 18245, 18246; KEGG R00130; MetaNetX MNXR97762.
- D-Erythrose 4-phosphate + H2O + Nicotinamide adenine dinucleotide ⇌ 4-Phospho-D-erythronate + 2 H+ + Nicotinamide adenine dinucleotide - reduced in the cytosol. Erythrose 4-phosphate dehydrogenase (EC 1.2.1.72), encoded by GPB_bin_000083_GPB_bin_000083_contig_000001_8. Rhea 12056, 12057; KEGG R01825; MetaNetX MNXR97842.
- ATP + GDP → AMP + H+ + Guanosine 3',5'-bis(diphosphate) in the cytosol. GDP diphosphokinase (EC 2.7.6.5), encoded by GPB_bin_000083_GPB_bin_000083_contig_000001_1618. Rhea 28098, 28099; MetaNetX MNXR100088.
- H2O + Guanosine 3',5'-bis(diphosphate) → GDP + Diphosphate in the cytosol. Guanosine-3',5'-bis(diphosphate) 3'-diphosphatase (EC 3.1.7.2), encoded by GPB_bin_000083_GPB_bin_000083_contig_000001_1618. Rhea 14253, 14254; KEGG R00336; MetaNetX MNXR103109.
- GTP + H2O → 2-Amino-4-hydroxy-6-(erythro-1,2,3-trihydroxypropyl)dihydropteridine triphosphate + Formate + H+ in the cytosol. GTP cyclohydrolase I (EC 3.5.4.16), no gene assigned. Rhea 17473, 17474; KEGG R00424; MetaNetX MNXR100453.
- ATP + GTP → AMP + Guanosine 3'-diphosphate 5'-triphosphate + H+ in the cytosol. GTP diphosphokinase (EC 2.7.6.5), encoded by GPB_bin_000083_GPB_bin_000083_contig_000001_1618. Rhea 22088, 22089; KEGG R00429; MetaNetX MNXR100457.
- Guanosine 3'-diphosphate 5'-triphosphate + H2O → GTP + Diphosphate in the cytosol. Guanosine 3'-diphosphate 5'-triphosphate 3'-diphosphatase (EC 3.1.7.2), no gene assigned. Rhea 33055, 33056; MetaNetX MNXR100094.
- Chorismate ⇌ Isochorismate in the cytosol. Isochorismate synthase (EC 5.4.4.2), no gene assigned. Rhea 18985, 18986; KEGG R01717; MetaNetX MNXR100784.
- H2O + Isochorismate → 2,3-Dihydro-2,3-dihydroxybenzoate + Pyruvate in the cytosol. Isochorismatase (EC 3.3.2.1), no gene assigned. Rhea 11112, 11113; KEGG R03037; MetaNetX MNXR100785.
- 2,3-Dihydro-2,3-dihydroxybenzoate + Nicotinamide adenine dinucleotide ⇌ 2,3-Dihydroxybenzoate + H+ + Nicotinamide adenine dinucleotide - reduced in the cytosol. 2,3-dihydro-2,3-dihydroxybenzoate dehydrogenase (EC 1.3.1.28), encoded by GPB_bin_000083_GPB_bin_000083_contig_000001_707. Rhea 23824, 23825; KEGG R01505; MetaNetX MNXR97368.
- Glyceraldehyde 3-phosphate + H+ + Pyruvate → CO2 + 1-deoxy-D-xylulose 5-phosphate in the cytosol. 1-deoxy-D-xylulose 5-phosphate synthase (EC 2.2.1.7), encoded by GPB_bin_000083_GPB_bin_000083_contig_000001_1173. Rhea 12605, 12606; KEGG R05636; MetaNetX MNXR97831.
- 1-deoxy-D-xylulose 5-phosphate + H+ + Nicotinamide adenine dinucleotide phosphate - reduced → 2-C-methyl-D-erythritol 4-phosphate + Nicotinamide adenine dinucleotide phosphate in the cytosol. 1-deoxy-D-xylulose reductoisomerase (EC 1.1.1.267), no gene assigned. Rhea 13717, 13718; KEGG R05688; MetaNetX MNXR97830.
- ATP + L-Threonine → ADP + H+ + L-Threonine O-3-phosphate in the cytosol. L threonine kinase (EC 2.7.1.177), encoded by GPB_bin_000083_GPB_bin_000083_contig_000001_271. Rhea 33707, 33708; KEGG R06531; MetaNetX MNXR101251.
- 2-phospho-4-(cytidine 5'-diphospho)-2-C-methyl-D-erythritol → 2-C-methyl-D-erythritol 2,4-cyclodiphosphate + CMP in the cytosol. 2-C-methyl-D-erythritol 2,4-cyclodiphosphate synthase (EC 4.6.1.12), no gene assigned. Rhea 23864, 23865; KEGG R05637; MetaNetX MNXR101424.
- 2-C-methyl-D-erythritol 2,4-cyclodiphosphate + Nicotinamide adenine dinucleotide - reduced → 1-hydroxy-2-methyl-2-(E)-butenyl 4-diphosphate + H2O + Nicotinamide adenine dinucleotide in the cytosol. 2C-methyl-D-erythritol 2,4 cyclodiphosphate dehydratase, encoded by GPB_bin_000083_GPB_bin_000083_contig_000001_1593. MetaNetX MNXR101448.
- 1-hydroxy-2-methyl-2-(E)-butenyl 4-diphosphate + H+ + Nicotinamide adenine dinucleotide - reduced → Dimethylallyl diphosphate + H2O + Nicotinamide adenine dinucleotide in the cytosol. 1-hydroxy-2-methyl-2-(E)-butenyl 4-diphosphate reductase (dmpp) (EC 1.17.1.2), encoded by GPB_bin_000083_GPB_bin_000083_contig_000001_1592. MetaNetX MNXR97524.
- Dimethylallyl diphosphate + Isopentenyl diphosphate → Geranyl diphosphate + Diphosphate in the cytosol. Dimethylallyltranstransferase (EC 2.5.1.1), encoded by GPB_bin_000083_GPB_bin_000083_contig_000001_1679. Rhea 22408, 22409; KEGG R01658; MetaNetX MNXR97512.
- Geranyl diphosphate + Isopentenyl diphosphate → Farnesyl diphosphate + Diphosphate in the cytosol. Geranyltranstransferase (EC 2.5.1.10), encoded by GPB_bin_000083_GPB_bin_000083_contig_000001_1679. Rhea 19361, 19362; KEGG R02003; MetaNetX MNXR99634.
- Farnesyl diphosphate + 8 Isopentenyl diphosphate + H+ → 8 Diphosphate + Undecaprenyl diphosphate in the cytosol. Undecaprenyl diphosphate synthase (EC 2.5.1.31), encoded by GPB_bin_000083_GPB_bin_000083_contig_000001_1282. MetaNetX MNXR105043.
- Isopentenyl diphosphate ⇌ Dimethylallyl diphosphate in the cytosol. Isopentenyl-diphosphate D-isomerase (EC 5.3.3.2), encoded by GPB_bin_000083_GPB_bin_000083_contig_000001_360. Rhea 23284, 23285; KEGG R01123; MetaNetX MNXR100796.
- 1-hydroxy-2-methyl-2-(E)-butenyl 4-diphosphate + H+ + Nicotinamide adenine dinucleotide - reduced → H2O + Isopentenyl diphosphate + Nicotinamide adenine dinucleotide in the cytosol. 1-hydroxy-2-methyl-2-(E)-butenyl 4-diphosphate reductase (ipdp) (EC 1.17.1.2), encoded by GPB_bin_000083_GPB_bin_000083_contig_000001_1592. MetaNetX MNXR100874.
- H2O + Nicotinamide adenine dinucleotide → AMP + 2 H+ + NMN in the cytosol. NAD diphosphatase (EC 3.6.1.22, 3.6.1.9), encoded by GPB_bin_000083_GPB_bin_000083_contig_000001_1030. Rhea 11800, 11801; KEGG R00103; MetaNetX MNXR101861.
- ATP + Nicotinamide adenine dinucleotide → ADP + H+ + Nicotinamide adenine dinucleotide phosphate in the cytosol. NAD kinase (EC 2.7.1.23), no gene assigned. Rhea 18629, 18630; KEGG R00104; MetaNetX MNXR101882.
- O-Succinylbenzoyl-CoA → Coenzyme A + 1,4-Dihydroxy-2-naphthoate in the cytosol. Naphthoate synthase (EC 4.1.3.36), no gene assigned. Rhea 15525, 15526; KEGG R04150; MetaNetX MNXR102012.
- 1,4-Dihydroxy-2-naphthoate + H+ + All-trans-Octaprenyl diphosphate → 2-Demethylmenaquinol 8 + CO2 + Diphosphate in the cytosol. 1,4-dihydroxy-2-naphthoate octaprenyltransferase (EC 2.5.1.74), no gene assigned. Rhea 30099, 30100; MetaNetX MNXR97408.
- 2-Demethylmenaquinol 8 + S-Adenosyl-L-methionine → S-Adenosyl-L-homocysteine + H+ + Menaquinol 8 in the cytosol. S-adenosylmethione:2-demthylmenaquinole methyltransferase (menaquinone 8) (EC 2.1.1.163), no gene assigned. Rhea 30063, 30064; MetaNetX MNXR95819.
- Glyceraldehyde 3-phosphate + L-Glutamine + D-Ribulose 5-phosphate ⇌ L-Glutamate + 3 H2O + H+ + Phosphate + Pyridoxal 5'-phosphate in the cytosol. Pyridoxal 5-phosphate synthase (EC 4.3.3.6), no gene assigned. KEGG R07456; MetaNetX MNXR103369.
- ATP + Dihydropteroate + L-Glutamate → ADP + 7,8-Dihydrofolate + H+ + Phosphate in the cytosol. Dihydrofolate synthase (EC 6.3.2.12, 6.3.2.17), encoded by GPB_bin_000083_GPB_bin_000083_contig_000001_1631. Rhea 23584, 23585; KEGG R02237; MetaNetX MNXR140043.
- 7,8-Dihydrofolate + H+ + Nicotinamide adenine dinucleotide phosphate - reduced ⇌ Nicotinamide adenine dinucleotide phosphate + 5,6,7,8-Tetrahydrofolate in the cytosol. Dihydrofolate reductase (EC 1.5.1.3), encoded by GPB_bin_000083_GPB_bin_000083_contig_000001_196 or GPB_bin_000083_GPB_bin_000083_contig_000001_529. Rhea 15009, 15010; KEGG R00939; MetaNetX MNXR97401.
- ATP + L-Glutamate + TRNA (Glu) → AMP + L-Glutamyl-tRNA(Glu) + Diphosphate in the cytosol. Glutamyl-tRNA synthetase (EC 6.1.1.17, 6.1.1.24), encoded by GPB_bin_000083_GPB_bin_000083_contig_000001_758. KEGG R05578; MetaNetX MNXR100295.
- L-Glutamyl-tRNA(Glu) + H+ + Nicotinamide adenine dinucleotide phosphate - reduced → L-Glutamate 1-semialdehyde + Nicotinamide adenine dinucleotide phosphate + TRNA (Glu) in the cytosol. Glutamyl-tRNA reductase (EC 1.2.1.70), no gene assigned. KEGG R04109; MetaNetX MNXR100294.
- L-Glutamate 1-semialdehyde ⇌ 5-Amino-4-oxopentanoate in the cytosol. Glutamate-1-semialdehyde aminotransferase (EC 5.4.3.8), no gene assigned. Rhea 14265, 14266; KEGG R02272; MetaNetX MNXR99850.
- 2 5-Amino-4-oxopentanoate → 2 H2O + H+ + Porphobilinogen in the cytosol. Porphobilinogen synthase (EC 4.2.1.24), no gene assigned. Rhea 24064, 24065; KEGG R00036; MetaNetX MNXR103095.
- ATP + Riboflavin C17H20N4O6 → ADP + FMN C17H19N4O9P + H+ in the cytosol. Riboflavin kinase (EC 2.7.1.26), no gene assigned. Rhea 14357, 14358; KEGG R00549; MetaNetX MNXR103429.
- ATP + FMN C17H19N4O9P + H+ → Flavin adenine dinucleotide oxidized + Diphosphate in the cytosol. FMN adenylyltransferase (EC 2.7.7.2), no gene assigned. Rhea 17237, 17238; KEGG R00161; MetaNetX MNXR95501.
- FMN C17H19N4O9P + H+ + Nicotinamide adenine dinucleotide phosphate - reduced → Reduced FMN + Nicotinamide adenine dinucleotide phosphate in the cytosol. FMN reductase (EC 1.5.1.-, 1.5.1.38, 1.5.1.39), encoded by GPB_bin_000083_GPB_bin_000083_contig_000001_1146. Rhea 21624, 21625; KEGG R05706; MetaNetX MNXR99597.
- ATP + Thiamin → ADP + H+ + Thiamin monophosphate in the cytosol. Thiamine kinase (EC 2.7.1.89), encoded by GPB_bin_000083_GPB_bin_000083_contig_000001_1540. MetaNetX MNXR138875.
- ATP + Thiamin monophosphate → ADP + Thiamine diphosphate in the cytosol. Thiamine-phosphate kinase (EC 2.7.4.16), no gene assigned. Rhea 15913, 15914; KEGG R00617; MetaNetX MNXR104907.
- Hydroxymethylbilane → H2O + Uroporphyrinogen III in the cytosol. Uroporphyrinogen-III synthase (EC 4.2.1.75), no gene assigned. Rhea 18965, 18966; KEGG R03165; MetaNetX MNXR105139.
- 4 H+ + Uroporphyrinogen III → 4 CO2 + Coproporphyrinogen III in the cytosol. Uroporphyrinogen decarboxylase (uroporphyrinogen III) (EC 4.1.1.37), no gene assigned. Rhea 19865, 19866; KEGG R03197; MetaNetX MNXR105140.
- 2 S-Adenosyl-L-methionine + Coproporphyrinogen III → 2 CO2 + 2 5'-Deoxyadenosine + 2 L-Methionine + Protoporphyrinogen IX in the cytosol. Oxygen Independent coproporphyrinogen-III oxidase (EC 1.3.98.3, 1.3.99.22), encoded by GPB_bin_000083_GPB_bin_000083_contig_000001_158. Rhea 15425, 15426; KEGG R06895; MetaNetX MNXR96881.
- 5'-Deoxyadenosine + H2O → 5'-deoxyribose + Adenine in the cytosol. 5'-deoxyadenosine nuclosidase, no gene assigned. Rhea 29859, 29860; MetaNetX MNXR95069.
- 1.5 O2 + Protoporphyrinogen IX → 3 H2O + Protoporphyrin in the cytosol. Protoporphyrinogen oxidase (aerobic) (EC 1.3.3.4), no gene assigned. MetaNetX MNXR103128.
- 3 Fumarate + Protoporphyrinogen IX → Protoporphyrin + 3 Succinate in the cytosol. Protoporphyrinogen oxidase (anaerobic) (EC 1.3.3.4), no gene assigned. MetaNetX MNXR103130.
- 2-Methyl-4-amino-5-hydroxymethylpyrimidine diphosphate + H2O → 4-Amino-2-methyl-5-phosphomethylpyrimidine + H+ + Phosphate in the cytosol. 2-Methyl-4-amino-5-hydroxymethylpyrimidine diphosphatase, no gene assigned. MetaNetX MNXR142616.
- 4-Amino-2-methyl-5-phosphomethylpyrimidine + ATP → 2-Methyl-4-amino-5-hydroxymethylpyrimidine diphosphate + ADP in the cytosol. Phosphomethylpyrimidine kinase (EC 2.7.4.7), encoded by GPB_bin_000083_GPB_bin_000083_contig_000001_764. MetaNetX MNXR143305.

Genes: GPB_bin_000083_GPB_bin_000083_contig_000001_158, GPB_bin_000083_GPB_bin_000083_contig_000001_707, GPB_bin_000083_GPB_bin_000083_contig_000001_196, GPB_bin_000083_GPB_bin_000083_contig_000001_529, GPB_bin_000083_GPB_bin_000083_contig_000001_1631, GPB_bin_000083_GPB_bin_000083_contig_000001_1679, GPB_bin_000083_GPB_bin_000083_contig_000001_1592, GPB_bin_000083_GPB_bin_000083_contig_000001_1581, GPB_bin_000083_GPB_bin_000083_contig_000001_1173, GPB_bin_000083_GPB_bin_000083_contig_000001_8, GPB_bin_000083_GPB_bin_000083_contig_000001_1146, GPB_bin_000083_GPB_bin_000083_contig_000001_1618, GPB_bin_000083_GPB_bin_000083_contig_000001_758, GPB_bin_000083_GPB_bin_000083_contig_000001_360, GPB_bin_000083_GPB_bin_000083_contig_000001_271, GPB_bin_000083_GPB_bin_000083_contig_000001_1593, GPB_bin_000083_GPB_bin_000083_contig_000001_1030, GPB_bin_000083_GPB_bin_000083_contig_000001_764, GPB_bin_000083_GPB_bin_000083_contig_000001_1540, GPB_bin_000083_GPB_bin_000083_contig_000001_1282

Subsystem: Cofactor and Prosthetic Group Biosynthesis